One subsystem of 679190.3 (emmamglass/ProbioticsAndWomensHealth), a genome-scale metabolic model of Hoylesella buccalis ATCC 35310: 6 reactions and 6 genes.
The model file names no subsystems; reactions are grouped by the subsystem or pathway that their identifiers have in BiGG, VMH, KEGG or MetaCyc, so a group may be only a fragment of its pathway.
Identifiers like peo:AS203_01630 are KEGG genes, often of other species, which seem to stand in for this genome's matching genes.

- Glycerone-phosphate + Glyceraldehyde3-phosphate ⇌ D-fructose-1,6-bisphosphate in the cytosol. Fructose-Bisphosphate Aldolase, Putative (EC 4.1.2.13), encoded by peo:AS203_01630.
- H2O + D-fructose-1,6-bisphosphate ⇌ Phosphate + D-fructose-6-phosphate in the cytosol. Fructose-1,6-Bisphosphatase, Putative / D-Fructose-1,6-Bisphosphate 1-Phosphohydrolase, Putative / Fbpase, Putative (EC 3.1.3.11), encoded by poc:NCTC13071_01588.
- ATP + D-fructose-6-phosphate ⇌ ADP + H+ + D-fructose-1,6-bisphosphate in the cytosol. Phosphofructokinase (EC 2.7.1.11), encoded by peo:AS203_05040.
- H4MPT + L-Serine ⇌ 5,10-Methylenetetrahydromethanopterin + H2O + Glycine in the cytosol. 5,10-methylenetetrahydromethanopterin:glycine hydroxymethyltransferase (EC 2.1.2.-, 2.1.2.1), encoded by poc:NCTC13071_01492.
- Formylmethanofuran + H2O ⇌ Methanofuran + Formate in the cytosol. rxn07849 (EC 1.2.99.5), encoded by afg:AFULGI_00004370.
- S-Formylglutathione + H2O ⇌ GSH + Formate + H+ in the cytosol. S-FORMYLGLUTATHIONE-HYDROLASE-RXN (EC 3.1.2.12), encoded by pgi:PG_0425.

Genes: peo:AS203_01630, poc:NCTC13071_01492, afg:AFULGI_00004370, poc:NCTC13071_01588, peo:AS203_05040, pgi:PG_0425

Subsystem: Methane metabolism